Cardiolipin Biosynthesis CL(20:3(11Z,14Z,17Z)/18:4(6Z,9Z,12Z,15Z)/22:5(4Z,7Z,10Z,13Z,16Z)/18:2(9Z,12Z)) (SMP0244225)

Organism: Homo sapiens
Category: Metabolite Pathway / Metabolic

Description:
Cardiolipin (CL) is an important component of the inner mitochondrial membrane where it constitutes about 20% of the total lipid composition. It is essential for the optimal function of numerous enzymes that are involved in mitochondrial energy metabolism (Wikipedia). Cardiolipin biosynthesis occurs mainly in the mitochondria, but there also exists an alternative synthesis route for CDP-diacylglycerol that takes place in the endoplasmic reticulum. This second route may supplement this pathway. All membrane-localized enzymes are coloured dark green in the image. First, dihydroxyacetone phosphate (or glycerone phosphate) from glycolysis is used by the cytosolic enzyme glycerol-3-phosphate dehydrogenase [NAD(+)] to synthesize sn-glycerol 3-phosphate. Second, the mitochondrial outer membrane enzyme glycerol-3-phosphate acyltransferase esterifies an acyl-group to the sn-1 position of sn-glycerol 3-phosphate to form 1-acyl-sn-glycerol 3-phosphate (lysophosphatidic acid or LPA). Third, the enzyme 1-acyl-sn-glycerol-3-phosphate acyltransferase converts LPA into phosphatidic acid (PA or 1,2-diacyl-sn-glycerol 3-phosphate) by esterifying an acyl-group to the sn-2 position of the glycerol backbone. PA is then transferred to the inner mitochondrial membrane to continue cardiolipin synthesis. Fourth, magnesium-dependent phosphatidate cytidylyltransferase catalyzes the conversion of PA into CDP-diacylglycerol. Fifth, CDP-diacylglycerol--glycerol-3-phosphate 3-phosphatidyltransferase synthesizes phosphatidylglycerophosphate (PGP). Sixth, phosphatidylglycerophosphatase and protein-tyrosine phosphatase dephosphorylates PGP to form phosphatidylglycerol (PG). Last, cardiolipin synthase catalyzes the synthesis of cardiolipin by transferring a phosphatidyl group from a second CDP-diacylglycerol to PG. It requires a divalent metal cation cofactor.

Reactions among these elements:
1. Dihydroxyacetone phosphate + NADH => Glycerol 3-phosphate + NAD; catalysed by Glycerol-3-phosphate dehydrogenase [NAD(+)], cytoplasmic (GPD1)

Proteins:
Glycerol-3-phosphate dehydrogenase [NAD(+)], cytoplasmic (GPD1, P21695); 1-Acyl-sn-glycerol-3-phosphate acyltransferase epsilon (AGPAT5, Q9NUQ2); Phosphatidate cytidylyltransferase 2 (CDS2, O95674); CDP-diacylglycerol--glycerol-3-phosphate 3-phosphatidyltransferase, mitochondrial (PGS1, Q32NB8); Phosphatidylglycerophosphatase and protein-tyrosine phosphatase 1 (PTPMT1, Q8WUK0); Cardiolipin synthase (CRLS1, Q9UJA2); Glycerol-3-phosphate acyltransferase

Genes in the diagram:
GPAM

Metabolites:
CDP-DG(22:5(4Z,7Z,10Z,13Z,16Z)/18:2(9Z,12Z)); Coenzyme A; Cytidine monophosphate; Cytidine triphosphate; Dihydroxyacetone phosphate; Eicosatrienoyl-CoA; Glycerol 3-phosphate; Hydrogen Ion; NAD; NADH; PG(16:0/16:0); Phosphate; Pyrophosphate; Stearidonoyl-CoA; Water

References:
PMID 16678169, PMID 21173190, PMID 22409430, PMID 16460752, PMID 24549054, PMID 7772607, PMID 14702039, PMID 17974005